One subsystem of SRR9275304.asm1 (Gibbons-Lab/2021_microbiome_course_data), a genome-scale metabolic model of an organism or community that the file does not name: 13 reactions and 13 genes.
The model file names no subsystems; reactions are grouped by the subsystem or pathway that their identifiers have in BiGG, VMH, KEGG or MetaCyc, so a group may be only a fragment of its pathway.

1. Folate reductase, EC 1.5.1.3
   Folate + NADPH + H+ -> 7,8-Dihydrofolate + NADP+  (cytosol)
   Genes: k141_53_143

2. Formate-tetrahydrofolate ligase, EC 6.3.4.3
   ATP + Formate + 5,6,7,8-Tetrahydrofolate -> 10-Formyltetrahydrofolate + ADP + Phosphate  (cytosol)
   Genes: k141_38_162 or k141_45_11

3. Methenyltetrahydrofolate cyclohydrolase, EC 1.5.1.15, 3.5.4.9
   H2O + 5,10-Methenyltetrahydrofolate <-> 10-Formyltetrahydrofolate + H+  (cytosol)
   Genes: k141_38_162 or k141_45_11

4. Glycolaldehyde dehydrogenase, EC 1.2.1.21
   Glycolaldehyde + H2O + NAD+ -> Glycolate + 2 H+ + NADH  (cytosol)
   Genes: k141_38_31

5. Glycine Cleavage System, EC 1.4.4.2, 1.8.1.4, 2.1.2.10
   Glycine + NAD+ + 5,6,7,8-Tetrahydrofolate -> CO2 + 5,10-Methylenetetrahydrofolate + NADH + Ammonium  (cytosol)
   Genes: k141_38_83 or (k141_38_83 and k141_66_17) or (k141_53_105 and k141_66_17)

6. Methylenetetrahydrofolate dehydrogenase (NADP), EC 1.5.1.5
   5,10-Methylenetetrahydrofolate + NADP+ <-> 5,10-Methenyltetrahydrofolate + NADPH  (cytosol)
   Genes: k141_38_162 or k141_45_11

7. Methenyltetrahydrofolate cyclohydrolase, EC 1.5.1.15, 3.5.4.9
   H2O + 5,10-Methenyltetrahydrofolate -> 10-Formyltetrahydrofolate + H+  (cytosol)
   Genes: k141_38_162

8. Tetrahydrofolate aminomethyltransferase, EC 2.1.2.10
   H2O + 5,10-Methenyltetrahydrofolate -> 5-Formyltetrahydrofolate + H+  (cytosol)
   Genes: k141_38_124

9. 5 formethyltetrahydrofolate cyclo ligase, EC 6.3.3.2
   5-Formyltetrahydrofolate + ATP -> ADP + 5,10-Methenyltetrahydrofolate + Phosphate  (cytosol)
   Genes: k141_53_31

10. Methylenetetrahydrofolate dehydrogenase  NAD, EC 1.5.1.15
   5,10-Methylenetetrahydrofolate + NAD+ -> 5,10-Methenyltetrahydrofolate + NADH  (cytosol)
   Genes: k141_38_162

11. 5 10 methylenetetrahydrofolatereductase  NADPH, EC 1.5.1.20
   2 H+ + 5,10-Methylenetetrahydrofolate + NADPH -> 5-Methyltetrahydrofolate + NADP+  (cytosol)
   Genes: k141_70_48

12. 2-amino-4-hydroxy-6-hydroxymethyldihydropteridine diphosphokinase
   2 Amino 4 hydroxy 6 hydroxymethyl 7 8 dihydropteridine + ATP -> 2 Amino 4 hydroxy 6 hydroxymethyl 7 8 dihydropteridine diphosphate + AMP + H+  (cytosol)
   Genes: k141_53_161 or k141_53_163

13. Dihydropteroate synthase, EC 2.5.1.15
   2 Amino 4 hydroxy 6 hydroxymethyl 7 8 dihydropteridine diphosphate + 4-Aminobenzoate -> Dihydropteroate + Diphosphate  (cytosol)
   Genes: k141_53_162

Genes: k141_53_162, k141_53_143, k141_53_31, k141_38_162, k141_45_11, k141_38_31, k141_38_83, k141_66_17, k141_53_105, k141_53_161, k141_53_163, k141_70_48, k141_38_124

Subsystem: Folate Metabolism